A KEGG organism pathway
Organism: Halomonas sp. SS10-MC5 (Prokaryotes > Bacteria > other Gammaproteobacteria > Halomonas)
Genes are placed on KEGG's reference pathway by orthology. The organism may not use every step.

[Interactions and regulation (reference wiring, genes placed by orthology)]
Orthophosphate is linked to the complex of pstB/I4484_08015 [pstB] + pstA + pstC/I4484_20520 [pstC] + I4484_08000 [pstS]/I4484_20525 [pstS] (relation type not given).
L-Glutamine is linked to the complex of I4484_20665 [glnQ] + I4484_20670 [glnP] + I4484_20675 [glnH] (relation type not given).
Orthophosphoric monoester is linked to the complex of phnC/I4484_15660 [phnC] + phnE/I4484_15665 [phnE] + phnD/I4484_15655 [phnD] (relation type not given).
4-Amino-5-hydroxymethyl-2-methylpyrimidine/N-Formyl-4-amino-5-aminomethyl-2-methylpyrimidine is linked to I4484_10755 [thiY] (relation type not given).
Spermidine/Putrescine is linked to the complex of I4484_05480 [potA] + I4484_05485 [potB] + I4484_05490 [potC] + I4484_05475 [potD] (relation type not given).
Fe3+ is linked to the complex of I4484_19270 [afuC] + I4484_19265 [afuB] + I4484_19275 [afuA]/I4484_03170 [afuA]/I4484_09510 [afuA] (relation type not given).
Molybdate is linked to the complex of modC + modB + modA (relation type not given).
L-Amino acid is linked to the complex of I4484_20120 [aapP] + I4484_20125 [aapM] + I4484_20130 [aapQ] + I4484_20135 [aapJ] (relation type not given).
Lipoprotein is linked to the complex of I4484_05715 [lolD]/I4484_08130 [lolD] + I4484_05710 [lolC_E_F]/I4484_08125 [lolC_E_F] (relation type not given).
Putrescine is linked to the complex of I4484_13745 [potI] + potA + I4484_13760 [potF] + I4484_13750 [potH] (relation type not given).
L-Arginine/L-Ornithine is linked to the complex of I4484_16680 [aotP] + I4484_16685 [aotQ] + I4484_16690 [aotM] + I4484_16695 [aotJ]/I4484_16700 [aotJ] (relation type not given).
S-Methyl-L-cysteine is linked to the complex of I4484_14155 [yxeO] + I4484_14160 [yxeN] + I4484_14165 [yxeM] (relation type not given).
Lipopolysaccharide is linked to the complex of lptB + lptG + lptF (relation type not given).
Heme is linked to the complex of ccmA + ccmB + I4484_03005 [ccmC] (relation type not given).
Maltose/Maltodextrin is linked to the complex of ugpC/I4484_07150 [msmX] + malG + malF + malE (relation type not given).
Betaine/Choline/L-Proline is linked to the complex of I4484_10485 [opuA] + I4484_10480 [opuBD]/I4484_10490 [opuBD] + I4484_10475 [opuC] (relation type not given).
Galactose oligosaccharide/Cyclomaltodextrin/Maltodextrin is linked to ugpC/I4484_07150 [msmX] (relation type not given).
L-Valine/L-Leucine/L-Isoleucine is linked to the complex of I4484_15230 [livF]/I4484_01750 [livF]/I4484_04965 [livF] + I4484_15225 [livG]/I4484_01755 [livG]/I4484_04960 [livG] + I4484_15220 [livM]/I4484_01740 [livM]/I4484_04980 [livM] + I4484_15215 [livH]/I4484_01745 [livH]/I4484_04975 [livH] + I4484_15210 [livK]/I4484_01735 [livK]/I4484_04970 [livK] (relation type not given).
Melibiose/Raffinose/Isomaltotriose is linked to I4484_07150 [msmX] (relation type not given).
Mannitol/D-Sorbitol is linked to the complex of ugpC/I4484_07150 [msmX] + I4484_06630 [smoG] + I4484_06625 [smoF] + I4484_06620 [smoE] (relation type not given).
D-Methionine is linked to the complex of I4484_09740 [metN] + I4484_09735 [metI] + I4484_09730 [metQ] (relation type not given).
Urea is linked to the complex of urtE + urtD + urtC + urtB + urtA (relation type not given).
Sucrose/Maltose/alpha,alpha-Trehalose is linked to I4484_07150 [msmX] (relation type not given).
Oligopeptide is linked to the complex of I4484_02360 [oppF] + I4484_02365 [oppC] + oppB (relation type not given).
alpha,alpha-Trehalose/Maltose is linked to the complex of ugpC + I4484_15900 [thuG] + I4484_15895 [thuF] + I4484_15890 [thuE] (relation type not given).
Cellobiose is linked to I4484_07150 [msmX] (relation type not given).
alpha-1,5-L-Arabinobiose/alpha-1,5-L-Arabinotriose/alpha-1,5-L-Arabinotetraose is linked to I4484_07150 [msmX] (relation type not given).
Chitobiose is linked to I4484_07150 [msmX] (relation type not given).
Phospholipid is linked to the complex of I4484_10580 [mlaF]/I4484_13575 [mlaF] + mlaE/I4484_10585 [mlaE] + I4484_13560 [mlaC] + mlaD/I4484_10575 [mlaD] + I4484_13555 [mlaB] (relation type not given).
Fe(III)hydroxamate is linked to the complex of I4484_08330 [fhuD] + fhuB + I4484_08315 [fhuC] (relation type not given).
D-Glucose/D-Mannose is linked to the complex of I4484_07150 [msmX] + I4484_07145 [gtsC] + I4484_07140 [gtsB] + I4484_07135 [gtsA] (relation type not given).
L-Arabinose is linked to the complex of araG + araH + I4484_06125 [araF] (relation type not given).
AI-2/D-Ribose/D-Xylose is linked to I4484_20025 [rbsB] (relation type not given).
sn-Glycerol 3-phosphate is linked to the complex of I4484_16530 [ugpC] + I4484_16515 [ugpE] + I4484_16520 [ugpA] + I4484_16525 [ugpB] (relation type not given).
Glycerol is linked to the complex of I4484_14090 [glpS] + I4484_14075 [glpQ] + I4484_14080 [glpP] + I4484_14065 [glpV] + I4484_14085 [glpT] (relation type not given).

[Genes]
I4484_10755: ABC transporter substrate-binding protein [K15598]
modA (I4484_15675): molybdate ABC transporter substrate-binding protein [K02020]
modB (I4484_15680): molybdate ABC transporter permease subunit [K02018]
modC (I4484_15685): molybdenum ABC transporter ATP-binding protein [K02017; EC 7.3.2.5]
I4484_19275: Fe(3+) ABC transporter substrate-binding protein [K02012]
I4484_03170: ABC transporter substrate-binding protein [K02012]
I4484_09510: ABC transporter substrate-binding protein [K02012]
I4484_19265: iron ABC transporter permease [K02011]
I4484_19270: ABC transporter ATP-binding protein [K02010; EC 7.2.2.7]
I4484_05475: extracellular solute-binding protein [K11069]
I4484_05490: ABC transporter permease [K11070]
I4484_05485: ABC transporter permease [K11071]
I4484_05480: ABC transporter ATP-binding protein [K11072; EC 7.6.2.11]
I4484_13760: polyamine ABC transporter substrate-binding protein [K11073]
I4484_13745: ABC transporter permease subunit [K11074]
I4484_13750: ABC transporter permease subunit [K11075]
potA (I4484_13755): polyamine ABC transporter ATP-binding protein [K11076; EC 7.6.2.16]
I4484_10475: ABC transporter substrate-binding protein [K05845]
I4484_10480: ABC transporter permease [K05846]
I4484_10490: ABC transporter permease [K05846]
I4484_10485: ABC transporter ATP-binding protein [K05847; EC 7.6.2.9]
malE (I4484_17505): maltose/maltodextrin ABC transporter substrate-binding protein MalE [K10108]
malF (I4484_17500): maltose ABC transporter permease MalF [K10109]
malG (I4484_17495): maltose ABC transporter permease MalG [K10110]
ugpC (I4484_06635): sn-glycerol-3-phosphate ABC transporter ATP-binding protein UgpC [K10111; EC 7.5.2.-]
ugpC (I4484_15910): sn-glycerol-3-phosphate ABC transporter ATP-binding protein UgpC [K10111; EC 7.5.2.-]
ugpC (I4484_17490): sn-glycerol-3-phosphate ABC transporter ATP-binding protein UgpC [K10111; EC 7.5.2.-]
I4484_07150: ABC transporter ATP-binding protein [K10112; EC 7.5.2.-]
I4484_06620: sugar ABC transporter substrate-binding protein [K10227]
I4484_06625: sugar ABC transporter permease [K10228]
I4484_06630: carbohydrate ABC transporter permease [K10229]
I4484_15890: ABC transporter substrate-binding protein [K10236]
I4484_15895: sugar ABC transporter permease [K10237]
I4484_15900: carbohydrate ABC transporter permease [K10238]
I4484_13560: ABC transporter substrate-binding protein [K07323]
I4484_10575: MCE family protein [K02067]
mlaD (I4484_13565): outer membrane lipid asymmetry maintenance protein MlaD [K02067]
I4484_10585: ABC transporter permease [K02066]
mlaE (I4484_13570): lipid asymmetry maintenance ABC transporter permease subunit MlaE [K02066]
I4484_13555: STAS domain-containing protein [K07122]
I4484_10580: ATP-binding cassette domain-containing protein [K02065]
I4484_13575: ATP-binding cassette domain-containing protein [K02065]
I4484_07135: carbohydrate ABC transporter substrate-binding protein [K17315]
I4484_07140: sugar ABC transporter permease [K17316]
I4484_07145: carbohydrate ABC transporter permease [K17317]
I4484_20025: substrate-binding domain-containing protein [K10439]
I4484_06125: arabinose ABC transporter substrate-binding protein [K10537]
araH (I4484_06135): L-arabinose ABC transporter permease AraH [K10538]
araG (I4484_06130): L-arabinose ABC transporter ATP-binding protein AraG [K10539; EC 7.5.2.12]
I4484_14065: carbohydrate ABC transporter substrate-binding protein [K17321]
I4484_14080: sugar ABC transporter permease [K17322]
I4484_14075: carbohydrate ABC transporter permease [K17323]
I4484_14090: ABC transporter ATP-binding protein [K17324]
I4484_14085: ABC transporter ATP-binding protein [K17325]
I4484_16525: ABC transporter substrate-binding protein [K05813]
I4484_16520: sugar ABC transporter permease [K05814]
I4484_16515: carbohydrate ABC transporter permease [K05815]
I4484_16530: ABC transporter ATP-binding protein [K05816; EC 7.6.2.10]
I4484_08000: PstS family phosphate ABC transporter substrate-binding protein [K02040]
I4484_20525: phosphate ABC transporter substrate-binding protein [K02040]
pstC (I4484_08005): phosphate ABC transporter permease subunit PstC [K02037]
I4484_20520: ABC transporter permease subunit [K02037]
pstA (I4484_08010): phosphate ABC transporter permease PstA [K02038]
pstA (I4484_20515): phosphate ABC transporter permease PstA [K02038]
I4484_08015: phosphate ABC transporter ATP-binding protein [K02036; EC 7.3.2.1]
pstB (I4484_20510): phosphate ABC transporter ATP-binding protein [K02036; EC 7.3.2.1]
I4484_15655: putative selenate ABC transporter substrate-binding protein [K02044]
phnD (I4484_20105): phosphate/phosphite/phosphonate ABC transporter substrate-binding protein [K02044]
I4484_15665: ABC transporter permease [K02042]
phnE (I4484_20090): phosphonate ABC transporter, permease protein PhnE [K02042]
phnE (I4484_20095): phosphonate ABC transporter, permease protein PhnE [K02042]
I4484_15660: ATP-binding cassette domain-containing protein [K02041; EC 7.3.2.2]
phnC (I4484_20100): phosphonate ABC transporter ATP-binding protein [K02041; EC 7.3.2.2]
I4484_20675: transporter substrate-binding domain-containing protein [K10036]
I4484_20670: amino acid ABC transporter permease [K10037]
I4484_20665: amino acid ABC transporter ATP-binding protein [K10038; EC 7.4.2.1]
I4484_20135: amino acid ABC transporter substrate-binding protein [K09969]
I4484_20130: amino acid ABC transporter permease [K09970]
I4484_20125: amino acid ABC transporter permease [K09971]
I4484_20120: amino acid ABC transporter ATP-binding protein [K09972; EC 7.4.2.1]
I4484_14165: amino acid ABC transporter substrate-binding protein [K16961]
I4484_14160: amino acid ABC transporter permease [K16962]
I4484_14155: amino acid ABC transporter ATP-binding protein [K16963]
I4484_16695: transporter substrate-binding domain-containing protein [K10022]
I4484_16700: transporter substrate-binding domain-containing protein [K10022]
I4484_16690: ABC transporter permease [K10023]
I4484_16685: ABC transporter permease [K10024]
I4484_16680: ATP-binding cassette domain-containing protein [K10025; EC 7.4.2.1]
I4484_15210: ABC transporter substrate-binding protein [K01999]
I4484_01735: ABC transporter substrate-binding protein [K01999]
I4484_04970: ABC transporter substrate-binding protein [K01999]
I4484_15215: branched-chain amino acid ABC transporter permease [K01997]
I4484_01745: branched-chain amino acid ABC transporter permease [K01997]
I4484_04975: branched-chain amino acid ABC transporter permease [K01997]
I4484_15220: branched-chain amino acid ABC transporter permease [K01998]
I4484_01740: branched-chain amino acid ABC transporter permease [K01998]
I4484_04980: branched-chain amino acid ABC transporter permease [K01998]
I4484_15225: ABC transporter ATP-binding protein [K01995]
I4484_01755: ABC transporter ATP-binding protein [K01995]
I4484_04960: ABC transporter ATP-binding protein [K01995]
I4484_15230: ABC transporter ATP-binding protein [K01996]
I4484_01750: ABC transporter ATP-binding protein [K01996]
I4484_04965: ABC transporter ATP-binding protein [K01996]
I4484_09730: MetQ/NlpA family ABC transporter substrate-binding protein [K02073]
I4484_09735: ABC transporter permease [K02072]
I4484_09740: methionine ABC transporter ATP-binding protein [K02071]
urtA (I4484_09545): urea ABC transporter substrate-binding protein [K11959]
urtB (I4484_09550): urea ABC transporter permease subunit UrtB [K11960]
urtC (I4484_09555): urea ABC transporter permease subunit UrtC [K11961]
urtD (I4484_09560): urea ABC transporter ATP-binding protein UrtD [K11962]
urtE (I4484_09565): urea ABC transporter ATP-binding subunit UrtE [K11963]
oppB (I4484_02370): oligopeptide ABC transporter permease OppB [K15581]
I4484_02365: ABC transporter permease subunit [K15582]
I4484_02360: ABC transporter ATP-binding protein [K10823, K15583]
I4484_10690: ABC transporter substrate-binding protein [K13893]
I4484_10685: microcin C ABC transporter permease YejB [K13894]
I4484_10680: ABC transporter permease [K13895]
I4484_10675: ABC transporter ATP-binding protein [K13896]
I4484_08330: ABC transporter substrate-binding protein [K23227]
fhuB (I4484_08325): Fe(3+)-hydroxamate ABC transporter permease FhuB [K23228]
I4484_08315: ATP-binding cassette domain-containing protein [K10829; EC 7.2.2.16]
I4484_05710: ABC transporter permease [K09808]
I4484_08125: lipoprotein-releasing ABC transporter permease subunit [K09808]
I4484_05715: ABC transporter ATP-binding protein [K09810; EC 7.6.2.-]
I4484_08130: ATP-binding cassette domain-containing protein [K09810; EC 7.6.2.-]
ccmD (I4484_03010): heme exporter protein CcmD [K02196]
I4484_03005: heme ABC transporter permease [K02195]
ccmB (I4484_03000): heme exporter protein CcmB [K02194]
ccmA (I4484_02995): cytochrome c biogenesis heme-transporting ATPase CcmA [K02193; EC 7.6.2.5]
lptF (I4484_17895): LPS export ABC transporter permease LptF [K07091]
lptG (I4484_17890): LPS export ABC transporter permease LptG [K11720]
lptB (I4484_13605): LPS export ABC transporter ATP-binding protein [K06861; EC 7.5.2.5]
I4484_00785: ABC transporter permease [K19341]
I4484_00790: ABC transporter ATP-binding protein [K19340]
I4484_02435: cell division protein FtsX [K09811]
ftsE (I4484_02430): cell division ATP-binding protein FtsE [K09812]
msbA (I4484_08155): lipid A export permease/ATP-binding protein MsbA [K11085; EC 7.5.2.6]
I4484_03470: ABC transporter ATP-binding protein [K18893]
I4484_12050: type I secretion system permease/ATPase [K12541]
I4484_07100: type I secretion system permease/ATPase [K12536]
I4484_15435: type I secretion system permease/ATPase [K12536]
cydC (I4484_10105): thiol reductant ABC exporter subunit CydC [K16012]
cydD (I4484_10100): thiol reductant ABC exporter subunit CydD [K16013]

The pathway described above: ABC transporters - Halomonas sp. SS10-MC5
KEGG pathway hcam02010
Class: Environmental Information Processing > Membrane transport
